KBase model GCF_000184745.1: Tyrosine metabolism
Organism: Variovorax paradoxus EPS
7 reactions and 6 genes.
The model file names no subsystems; reactions are grouped by the subsystem or pathway that their identifiers have in BiGG, VMH, KEGG or MetaCyc, so a group may be only a fragment of its pathway.

1. 5-carboxymethyl-2-hydroxymuconic-semialdehyde:NAD+ oxidoreductase, EC 1.1.1.312, 1.2.1.45, 1.2.1.60
   H2O + NAD + 5-Carboxymethyl-2-hydroxymuconic semialdehyde → NADH + 2 H+ + 5-Carboxymethyl-2-hydroxymuconate  (cytosol)
   Genes: VARPA_RS01240
   KEGG R04418

2. 5-Carboxymethyl-2-hydroxymuconate delta2,delta4-2-oxo,delta3-isomerase, EC 5.3.3.10
   5-Carboxymethyl-2-hydroxymuconate ⇌ 5-Carboxy-2-oxohept-3-enedioate  (cytosol)
   Genes: VARPA_RS01220
   KEGG R04379

3. 5-Oxopent-3-ene-1,2,5-tricarboxylate carboxy-lyase, EC 4.1.1.68
   H+ + 5-Carboxy-2-oxohept-3-enedioate → CO2 + 2-Hydroxyhepta-2,4-dienedioate  (cytosol)
   Genes: VARPA_RS01255 and VARPA_RS01250
   KEGG R04380

4. rxn02885, EC 5.3.2.M1, 5.3.3.-
   2-Hydroxyhepta-2,4-dienedioate → 2-Oxohept-3-enedioate  (cytosol)
   Genes: VARPA_RS01250 and VARPA_RS01255
   KEGG R04134

5. 3-Hydroxyphenylacetate,NADH:oxygen oxidoreductase (3-hydroxylating), EC 1.14.13.3, 1.14.14.9
   NADH + O2 + H+ + 3-Hydroxyphenylacetate → H2O + NAD + Homoprotocatechuate  (cytosol)
   Genes: VARPA_RS18580
   KEGG R03299

6. rxn02883, EC 4.2.1.-
   2,4-Dihydroxyhept-2-enedioate → H2O + 2-Oxohept-3-enedioate  (cytosol)
   Genes: VARPA_RS01215
   KEGG R04132

7. 4-hydroxyphenylacetate,NADH:oxygen oxidoreductase (3-hydroxylating), EC 1.14.13.3, 1.14.14.9
   NADH + O2 + H+ + 4-Hydroxyphenylacetate → H2O + NAD + Homoprotocatechuate  (cytosol)
   Genes: VARPA_RS18580
   KEGG R02698